AGORA2 Streptococcus pneumoniae INV104: Methionine and cysteine metabolism
Organism: Streptococcus pneumoniae INV104
20 reactions and 21 genes.

1. Methyltransferase, EC 2.1.1.-
   5 Methyltetrahydropteroyltri L glutamate + S-Adenosyl-L-homocysteine + H+ <-> S-Adenosyl-L-methionine + Tetrahydropteroyltri L glutamate  (cytosol)
   Genes: INV104_RS02870

2. S-adenosylhomocysteine nucleosidase reversible, EC 3.2.2.9
   S-Adenosyl-L-homocysteine + H2O <-> Adenine + S-Ribosyl-L-homocysteine  (cytosol)
   Genes: INV104_RS04980 and INV104_RS04980

3. S-ribosylhomocysteine cleavage enzyme, EC 4.4.1.21
   S-Ribosyl-L-homocysteine -> 4,5-dihydroxy-2,3-pentanedione + L-homocysteine  (cytosol)
   Genes: INV104_RS01695

4. O-Acetyl-L-homoserine acetate-lyase, EC 2.5.1.49
   O-Acetyl-L-homoserine + Reduced thioredoxin + thiosulfate(2-) <-> Acetate + H+ + L-homocysteine + Sulfite + Oxidized thioredoxin  (cytosol)
   Genes: INV104_RS12105

5. cysteine synthase (Thiosulfate), EC 2.5.1.47
   O-Acetyl-L-serine + Reduced thioredoxin + thiosulfate(2-) <-> Acetate + L-cysteine + H+ + Sulfite + Oxidized thioredoxin  (cytosol)
   Genes: INV104_RS11175

6. Cysteine Desulfhydrase, EC 4.4.1.1
   L-cysteine + H2O -> Hydrogen sulfide + Ammonium + Pyruvate  (cytosol)
   Genes: INV104_RS03305

7. O-acetylhomoserine (thiol)-lyase, EC 2.5.1.49
   O-Acetyl-L-homoserine + Hydrogen sulfide -> Acetate + H+ + L-homocysteine  (cytosol)
   Genes: 869269.3.1320.peg or 869269.3.1321.peg

8. Cystathionine Beta-Synthase, EC 4.2.1.22
   L-homocysteine + L-serine -> L-cystathionine + H2O  (cytosol)
   Genes: 869269.3.2380_5.peg

9. cystathionine b-lyase, EC 4.4.1.8
   L-cystathionine + H2O -> L-homocysteine + Ammonium + Pyruvate  (cytosol)
   Genes: 869269.3.725_18.peg

10. 5 methyltetrahydropteroyltriglutamate homocysteine S methyltransferase, EC 2.1.1.14
   5 Methyltetrahydropteroyltri L glutamate + L-homocysteine -> L-methionine + Tetrahydropteroyltri L glutamate  (cytosol)
   Genes: 869269.3.631_18.peg

11. Methionine Adenosyltransferase, EC 2.5.1.6
   ATP + H2O + L-methionine -> S-Adenosyl-L-methionine + phosphate + Diphosphate  (cytosol)
   Genes: INV104_RS03705

12. L-methionine-S-oxide reductase, reversible, EC 1.8.4.13, 1.8.4.14
   L-Methionine Sulfoxide + Reduced thioredoxin <-> H2O + L-methionine + Oxidized thioredoxin  (cytosol)
   Genes: INV104_RS03240 or INV104_RS06635

13. O-succinylhomoserine lyase reversible, EC 4.2.99.9
   L-cysteine + O-Succinyl-L-homoserine <-> L-cystathionine + H+ + Succinate  (cytosol)
   Genes: INV104_RS07455

14. cysteine synthase, EC 2.5.1.47
   O-Acetyl-L-serine + Hydrogen sulfide -> Acetate + L-cysteine + H+  (cytosol)
   Genes: 869269.3.2380_5.peg

15. O-Acetyl-L-homoserine succinate-lyase (adding cysteine), EC 2.5.1.48
   O-Acetyl-L-homoserine + L-cysteine -> Acetate + L-cystathionine + H+  (cytosol)
   Genes: 869269.3.1631.peg

16. O-succinylhomoserine lyase (H2S), irreversible, EC 4.2.99.9
   Hydrogen sulfide + O-Succinyl-L-homoserine -> H+ + L-homocysteine + Succinate  (cytosol)
   Genes: INV104_RS12105

17. homoserine O-succinyltransferase, EC 2.3.1.46
   L-homoserine + Succinyl-CoA -> CoA + O-Succinyl-L-homoserine  (cytosol)
   Genes: 869269.3.1688.peg

18. O-succinylhomoserine lyase (elimination)
   H2O + O-Succinyl-L-homoserine -> 2-Oxobutanoate + H+ + Ammonium + Succinate  (cytosol)
   Genes: INV104_RS07455

19. Serine acetyltransferase (EC 2.3.1.30)
   Acetyl-CoA + L-serine -> O-Acetyl-L-serine + CoA  (cytosol)
   Genes: 869269.3.2253_3.peg or 869269.3.634_1.peg

20. L-Serine Ammonia-Lyase Ec:4.3.1.17
   L-serine -> Ammonium + Pyruvate  (cytosol)
   Genes: INV104_RS00520 and INV104_RS00515